One subsystem of Bacillus_megaterium_DSM319_SEED_model (yw595/SEED), a genome-scale metabolic model of Priestia megaterium: 171 reactions and 274 genes (part 1 of 2).
The model file names no subsystems; reactions are grouped by the subsystem or pathway that their identifiers have in BiGG, VMH, KEGG or MetaCyc, so a group may be only a fragment of its pathway.

reaction | equation | compartment | EC | gene rule | PMID
D-Glucose-ABC transport | H2O [cytosol] + ATP [cytosol] + D-Glucose [extracellular] → ADP [cytosol] + Phosphate [cytosol] + D-Glucose [cytosol] + H+ [cytosol] | several | 7.5.2.- | (peg.492) or (peg.1355) or (peg.2318) or (peg.2806 and peg.2807 and peg.2808) or (peg.2707 and peg.2708 and peg.2709) or (peg.537) | -
Ammonia transport via diffusion | NH3 [extracellular] ⇌ NH3 [cytosol] | several | - | (peg.2924) or (peg.2579) | -
L-Arabinose-ABC transport | H2O [cytosol] + ATP [cytosol] + L-Arabinose [extracellular] → ADP [cytosol] + Phosphate [cytosol] + H+ [cytosol] + L-Arabinose [cytosol] | several | - | (peg.492) or (peg.1355) or (peg.2318) or (peg.2806 and peg.2807 and peg.2808) or (peg.2707 and peg.2708 and peg.2709) or (peg.537) | -
L-arabinose transport via proton symport | H+ [extracellular] + L-Arabinose [extracellular] ⇌ H+ [cytosol] + L-Arabinose [cytosol] | several | - | (peg.5201 and peg.5202) or (peg.3515) | -
Dipeptide transport via ABC system (met-ala) | H2O [cytosol] + ATP [cytosol] + met-L-ala-L [extracellular] → ADP [cytosol] + Phosphate [cytosol] + H+ [cytosol] + met-L-ala-L [cytosol] | several | 3.A.1.5.- | (peg.611 and peg.612 and peg.613 and peg.614 and peg.615 and peg.618 and peg.619 and peg.623) or (peg.1383 and peg.1384 and peg.1385 and peg.1386 and peg.1387 and peg.1390) or (peg.620 and peg.621 and peg.622) or (peg.2841 and peg.2843 and peg.2845) or (peg.1776 and peg.1777 and peg.1778 and peg.1779 and peg.1780) or (peg.3818) or (peg.441) | -
L-Glutamine-ABC transport | H2O [cytosol] + ATP [cytosol] + L-Glutamine [extracellular] → ADP [cytosol] + Phosphate [cytosol] + L-Glutamine [cytosol] + H+ [cytosol] | several | 3.6.3.21, 7.4.2.1 | peg.260 and peg.4414 | -
Na+ Glutamine symporter | L-Glutamine [extracellular] + Na+_Na [extracellular] ⇌ L-Glutamine [cytosol] + Na+_Na [cytosol] | several | - | (peg.722) or (peg.3959) | -
GLUt4i | L-Glutamate [extracellular] + Na+_Na [extracellular] ⇌ L-Glutamate [cytosol] + Na+_Na [cytosol] | several | - | (peg.2259) or (peg.3391) or (peg.385) or (peg.1720) or (peg.981) or (peg.2574) or (peg.4024) | -
GLUt2 | L-Glutamate [extracellular] + H+ [extracellular] ⇌ L-Glutamate [cytosol] + H+ [cytosol] | several | - | (peg.3391) or (peg.385) or (peg.1720) or (peg.981) or (peg.3292) or (peg.2574) or (peg.4024) | -
Pantothenate sodium symporter | PAN [extracellular] + Na+_Na [extracellular] ⇌ PAN [cytosol] + Na+_Na [cytosol] | several | - | peg.1327 and peg.1328 | -
Sodium-alaninie symporter | L-Alanine [extracellular] + Na+_Na [extracellular] ⇌ L-Alanine [cytosol] + Na+_Na [cytosol] | several | - | peg.283 | -
sodium transport out via ABC system | H2O [cytosol] + ATP [cytosol] + Na+_Na [cytosol] → ADP [cytosol] + Phosphate [cytosol] + H+ [cytosol] + Na+_Na [extracellular] | several | 3.6.3.7, 7.2.2.1, 7.2.2.3 | peg.1123 | -
malate-H+/Na+-lactate antiporter | 2 H+ [extracellular] + L-Malate [extracellular] + L-Lactate [cytosol] + Na+_Na [cytosol] ⇌ 2 H+ [cytosol] + L-Malate [cytosol] + L-Lactate [extracellular] + Na+_Na [extracellular] | several | - | peg.1960 | -
Na+/malate symporter | L-Malate [extracellular] + Na+_Na [extracellular] ⇌ L-Malate [cytosol] + Na+_Na [cytosol] | several | - | (peg.1960) or (peg.5210) | -
L-malate transport in via proton symport | H+ [extracellular] + L-Malate [extracellular] ⇌ H+ [cytosol] + L-Malate [cytosol] | several | 2.A.56.-.- | (peg.5210) or (peg.3911) or (peg.750) | -
Na+ lactate / malate H+ antiporter | H+ [cytosol] + L-Malate [cytosol] + D-Lactate [extracellular] + Na+_Na [extracellular] ⇌ H+ [extracellular] + L-Malate [extracellular] + D-Lactate [cytosol] + Na+_Na [cytosol] | several | - | peg.1960 | -
Proton sodium antiport | H+ [cytosol] + Na+_Na [extracellular] ⇌ H+ [extracellular] + Na+_Na [cytosol] | several | - | (peg.4901 and peg.4902 and peg.4905 and peg.4906 and peg.4907) or (peg.5192) or (peg.1948 and peg.2836) or (peg.1948 and peg.647) or (peg.1931 and peg.1948) or (peg.1948 and peg.2149) or (peg.1178 and peg.2836) or (peg.1178 and peg.647) or (peg.1178 and peg.1931) or (peg.1178 and peg.2149) | -
transport of malonate [extraorganism-cytosol](secondary symport) | Malonate [extracellular] + Na+_Na [extracellular] ⇌ Malonate [cytosol] + Na+_Na [cytosol] | several | - | peg.629 and peg.630 | -
L-lactate reversible transport via proton symport | H+ [extracellular] + L-Lactate [extracellular] ⇌ H+ [cytosol] + L-Lactate [cytosol] | several | - | (peg.2873) or (peg.453) | -
L-Valine-ABC transport | H2O [cytosol] + ATP [cytosol] + L-Valine [extracellular] → ADP [cytosol] + Phosphate [cytosol] + H+ [cytosol] + L-Valine [cytosol] | several | 3.6.3.22 | peg.2918 and peg.2919 and peg.2920 and peg.2921 and peg.2922 | -
L-valine transport in via proton symport | H+ [extracellular] + L-Valine [extracellular] ⇌ H+ [cytosol] + L-Valine [cytosol] | several | - | (peg.2575) or (peg.1769) or (peg.2756) | -
Dipeptide transport via ABC system (ala-leu) | H2O [cytosol] + ATP [cytosol] + Ala-Leu [extracellular] → ADP [cytosol] + Phosphate [cytosol] + H+ [cytosol] + Ala-Leu [cytosol] | several | 3.6.3.23, 3.A.1.5.- | (peg.611 and peg.612 and peg.613 and peg.614 and peg.615 and peg.618 and peg.619 and peg.623) or (peg.1383 and peg.1384 and peg.1385 and peg.1386 and peg.1387 and peg.1390) or (peg.620 and peg.621 and peg.622) or (peg.2841 and peg.2843 and peg.2845) or (peg.1776 and peg.1777 and peg.1778 and peg.1779 and peg.1780) or (peg.3818) or (peg.441) | -
Deoxyribose transport via ABC system | H2O [cytosol] + ATP [cytosol] + Thyminose [extracellular] → ADP [cytosol] + Phosphate [cytosol] + H+ [cytosol] + Thyminose [cytosol] | several | 3.6.3.17 | (peg.1166 and peg.1167 and peg.844 and peg.847) or (peg.844 and peg.845 and peg.846 and peg.847) | -
Betaine-ABC transport | H2O [cytosol] + ATP [cytosol] + BET [extracellular] → ADP [cytosol] + Phosphate [cytosol] + H+ [cytosol] + BET [cytosol] | several | 3.A.1.12.- | (peg.3904 and peg.3905 and peg.777 and peg.778 and peg.779) or (peg.1450 and peg.1451 and peg.777 and peg.779) or (peg.777 and peg.778 and peg.779) | -
betaine (glycine betaine) transport in/out via proton symport | H+ [extracellular] + BET [extracellular] ⇌ H+ [cytosol] + BET [cytosol] | several | 2.A.1.6.- | peg.1258 and peg.1259 | -
magnesium transport in/out via permease (no H+) | Mg_Mg [extracellular] → Mg_Mg [cytosol] | several | 1.A.35.-.- | (peg.287) or (peg.3475) or (peg.3581) or (peg.2893) or (peg.1080) or (peg.646) | -
Gly-Cys ABC transporters | H2O [cytosol] + ATP [cytosol] + Gly-Cys [extracellular] → ADP [cytosol] + Phosphate [cytosol] + Gly-Cys [cytosol] | several | 3.A.1.5.- | (peg.611 and peg.612 and peg.613 and peg.614 and peg.615 and peg.618 and peg.619 and peg.623) or (peg.1383 and peg.1384 and peg.1385 and peg.1386 and peg.1387 and peg.1390) or (peg.620 and peg.621 and peg.622) or (peg.2841 and peg.2843 and peg.2845) or (peg.1776 and peg.1777 and peg.1778 and peg.1779 and peg.1780) or (peg.3818) or (peg.441) | -
L-methionine R-oxide transport via ABC system | H2O [cytosol] + ATP [cytosol] + L-methionine R-oxide [extracellular] → ADP [cytosol] + Phosphate [cytosol] + H+ [cytosol] + L-methionine R-oxide [cytosol] | several | - | (peg.4959 and peg.4960 and peg.4961) or (peg.1506 and peg.1507 and peg.1508) or (peg.3415) or (peg.1512 and peg.1513 and peg.1514 and peg.1515) | -
L-Leucine-ABC transport | H2O [cytosol] + ATP [cytosol] + L-Leucine [extracellular] → ADP [cytosol] + Phosphate [cytosol] + H+ [cytosol] + L-Leucine [cytosol] | several | 3.6.3.22 | peg.2918 and peg.2919 and peg.2920 and peg.2921 and peg.2922 | -
Branched chain amino acid:H+ symporter (Leucine) | H+ [extracellular] + L-Leucine [extracellular] ⇌ H+ [cytosol] + L-Leucine [cytosol] | several | - | (peg.2575) or (peg.1769) or (peg.2756) | -
Hypoxanthine ion-coupled transport | H+ [extracellular] + HYXN [extracellular] ⇌ H+ [cytosol] + HYXN [cytosol] | several | - | (peg.1812) or (peg.1120) or (peg.870) | -
Aspartate-H+ symport | L-Aspartate [extracellular] + H+ [extracellular] ⇌ L-Aspartate [cytosol] + H+ [cytosol] | several | - | peg.3292 | -
arsenobetaine transport in via proton symport | H+ [extracellular] + ARSENOBETAINE [extracellular] ⇌ H+ [cytosol] + ARSENOBETAINE [cytosol] | several | - | peg.1258 and peg.1259 | -
Vitamin ABC transport | H2O [cytosol] + ATP [cytosol] + Vitamin B12 [extracellular] → ADP [cytosol] + Phosphate [cytosol] + H+ [cytosol] + Vitamin B12 [cytosol] | several | - | peg.1893 and peg.1894 and peg.2382 and peg.2944 | -
D-galactose transport in via proton symport | H+ [extracellular] + Galactose [extracellular] ⇌ H+ [cytosol] + Galactose [cytosol] | several | - | (peg.5201 and peg.5202) or (peg.3515) | -
SERt2 | L-Serine [extracellular] + H+ [extracellular] ⇌ L-Serine [cytosol] + H+ [cytosol] | several | 2.A.42.-.- | (peg.3926) or (peg.1681) or (peg.342) | -
succinate transporter in/out via proton symport | Succinate [extracellular] + H+ [extracellular] ⇌ Succinate [cytosol] + H+ [cytosol] | several | 2.A.56.-.- | (peg.750 and peg.751) or (peg.3911) | -
INSt2r | H+ [extracellular] + Inosine [extracellular] ⇌ H+ [cytosol] + Inosine [cytosol] | several | - | (peg.3538) or (peg.743) or (peg.2789) | -
methanesulfonate transport via ABC system | H2O [cytosol] + ATP [cytosol] + methanesulfonate [extracellular] → ADP [cytosol] + Phosphate [cytosol] + H+ [cytosol] + methanesulfonate [cytosol] | several | - | peg.4698 and peg.4699 and peg.4700 | -
cellobiose transport via PEP:Pyr PTS | Phosphoenolpyruvate [cytosol] + CELB [extracellular] ⇌ Pyruvate [cytosol] + cellobiose 6-phoshate [cytosol] | several | - | peg.685 and peg.686 and peg.687 | -
Glucose-phosphotransferase (PTS) system | D-Glucose [extracellular] + Phosphoenolpyruvate [cytosol] ⇌ Pyruvate [cytosol] + D-glucose-6-phosphate [cytosol] | several | - | (peg.1210 and peg.1211 and peg.1212 and peg.3997) or (peg.1210 and peg.1211 and peg.1212 and peg.3997) or (peg.5183) | -
D-fructose transport via PEP:Pyr PTS | Phosphoenolpyruvate [cytosol] + D-Fructose [extracellular] ⇌ Pyruvate [cytosol] + D-fructose-1-phosphate [cytosol] | several | - | (peg.1211 and peg.1212 and peg.1498 and peg.1499 and peg.1500 and peg.1501) or (peg.1211 and peg.1212 and peg.2034) | -
N-Acetyl-D-glucosamine transport via PEP:Pyr PTS | Phosphoenolpyruvate [cytosol] + N-Acetyl-D-glucosamine [extracellular] ⇌ Pyruvate [cytosol] + N-Acetyl-D-glucosamine 6-phosphate [cytosol] | several | - | peg.1089 and peg.1211 and peg.1212 | -
trehalose transport via PEP:Pyr PTS | Phosphoenolpyruvate [cytosol] + TRHL [extracellular] ⇌ Pyruvate [cytosol] + Trehalose 6-phosphate [cytosol] | several | 2.7.1.69 | peg.1211 and peg.1212 and peg.877 | -
D-mannose transport via PEP:Pyr PTS | Phosphoenolpyruvate [cytosol] + D-Mannose [extracellular] ⇌ Pyruvate [cytosol] + D-mannose-6-phosphate [cytosol] | several | - | peg.1211 and peg.1212 and peg.1498 and peg.1499 and peg.1500 and peg.1501 | -
sucrose transport via PEP:Pyr PTS | Phosphoenolpyruvate [cytosol] + Sucrose [extracellular] ⇌ Pyruvate [cytosol] + 6-Phosphosucrose [cytosol] | several | - | (peg.1211 and peg.1212 and peg.3701) or (peg.1211 and peg.1212 and peg.3995) | -
mannitol transport via PEP:Pyr PTS | Phosphoenolpyruvate [cytosol] + D-Mannitol [extracellular] ⇌ Pyruvate [cytosol] + D-mannitol-1-phosphate [cytosol] | several | - | peg.1211 and peg.1212 and peg.161 | -
maltose transport via PEP:Pyr PTS | Phosphoenolpyruvate [cytosol] + Maltose [extracellular] ⇌ Pyruvate [cytosol] + maltose-6-phosphate [cytosol] | several | - | peg.1211 and peg.1212 and peg.5183 | -
Orthophosphate-ABC transport | H2O [cytosol] + ATP [cytosol] + Phosphate [extracellular] ⇌ ADP [cytosol] + 2 Phosphate [cytosol] + H+ [cytosol] | several | 3.6.3.27, 3.A.1.7.-, 7.3.2.1 | peg.4498 and peg.4606 and peg.4607 and peg.4608 | -
iron (II) transport via ABC system | H2O [cytosol] + ATP [cytosol] + Fe2+ [extracellular] → ADP [cytosol] + Phosphate [cytosol] + H+ [cytosol] + Fe2+ [cytosol] | several | - | (peg.3522 and peg.3523) or (peg.817) | -
cytochrome oxidase bd (menaquinol-8: 2 protons) | 0.5 O2 [cytosol] + 2 H+ [cytosol] + Menaquinol 8 [cytosol] → H2O [cytosol] + 2 H+ [extracellular] + Menaquinone 8 [cytosol] | several | - | (peg.1805 and peg.1806) or (peg.4863 and peg.4864) or (peg.5195 and peg.5196) or (peg.4708) | -
Nitrate reductase (Menaquinol-8) | 2 H+ [cytosol] + Nitrate [cytosol] + Menaquinol 8 [cytosol] ⇌ H2O [cytosol] + 2 H+ [extracellular] + Nitrite [cytosol] + Menaquinone 8 [cytosol] | several | - | (peg.693 and peg.694) or (peg.1067) | -
Nitrate reductase (Ubiquinol-8) | 2 H+ [cytosol] + Nitrate [cytosol] + Ubiquinol-8 [cytosol] ⇌ H2O [cytosol] + 2 H+ [extracellular] + Nitrite [cytosol] + Ubiquinone-8 [cytosol] | several | 1.7.99.4 | peg.694 | -
nitrite transport in via proton symport | H+ [extracellular] + Nitrite [extracellular] ⇌ H+ [cytosol] + Nitrite [cytosol] | several | - | peg.695 | -
Gly-Try ABC transporters | H2O [cytosol] + ATP [cytosol] + Gly-Tyr [extracellular] → ADP [cytosol] + Phosphate [cytosol] + Gly-Tyr [cytosol] | several | 3.A.1.5.- | (peg.611 and peg.612 and peg.613 and peg.614 and peg.615 and peg.618 and peg.619 and peg.623) or (peg.1383 and peg.1384 and peg.1385 and peg.1386 and peg.1387 and peg.1390) or (peg.620 and peg.621 and peg.622) or (peg.2841 and peg.2843 and peg.2845) or (peg.1776 and peg.1777 and peg.1778 and peg.1779 and peg.1780) or (peg.3818) or (peg.441) | -
Sulfate-ABC transport | H2O [cytosol] + ATP [cytosol] + Sulfate [extracellular] → ADP [cytosol] + Phosphate [cytosol] + Sulfate [cytosol] + H+ [cytosol] | several | 3.6.3.25 | peg.2024 and peg.2025 and peg.2026 | -
sulfate transport in via proton symport | Sulfate [extracellular] + H+ [extracellular] ⇌ Sulfate [cytosol] + H+ [cytosol] | several | 2.A.53.-.- | (peg.2549) or (peg.3401) or (peg.4002) or (peg.4893) | -
D-sorbitol transport in via proton symport | H+ [extracellular] + Sorbitol [extracellular] ⇌ H+ [cytosol] + Sorbitol [cytosol] | several | - | peg.3566 | -
L-sorbitol transport via passive diffusion | D-Gulitol [extracellular] ⇌ D-Gulitol [cytosol] | several | - | peg.3566 | -
Cytidine ion-coupled transport | H+ [extracellular] + Cytidine [extracellular] ⇌ H+ [cytosol] + Cytidine [cytosol] | several | - | (peg.3538) or (peg.743) or (peg.2789) | -
fumarate transport in/out via proton symport | H+ [extracellular] + Fumarate [extracellular] ⇌ H+ [cytosol] + Fumarate [cytosol] | several | 2.A.56.-.- | (peg.750 and peg.751) or (peg.3911) | -
deoxyguanosine transport in via proton symport | H+ [extracellular] + Deoxyguanosine [extracellular] ⇌ H+ [cytosol] + Deoxyguanosine [cytosol] | several | - | (peg.3538) or (peg.743) or (peg.2789) | -
Isethionate transport via ABC system | H2O [cytosol] + ATP [cytosol] + Isethionate [extracellular] → ADP [cytosol] + Phosphate [cytosol] + H+ [cytosol] + Isethionate [cytosol] | several | - | peg.4698 and peg.4699 and peg.4700 | -
2-oxoglutarate transport in via proton symport | 2-Oxoglutarate [extracellular] + H+ [extracellular] ⇌ 2-Oxoglutarate [cytosol] + H+ [cytosol] | several | 2.A.1.6.- | (peg.3600) or (peg.418) or (peg.5210) | -
Biotin ABC transporter | H2O [cytosol] + ATP [cytosol] + BIOT [extracellular] → ADP [cytosol] + Phosphate [cytosol] + H+ [cytosol] + BIOT [cytosol] | several | - | (peg.745) or (peg.467) or (peg.2443) | -
Dipeptide transport via ABC system (gly-glu) | H2O [cytosol] + ATP [cytosol] + gly-glu-L [extracellular] → ADP [cytosol] + Phosphate [cytosol] + H+ [cytosol] + gly-glu-L [cytosol] | several | - | (peg.611 and peg.612 and peg.613 and peg.614 and peg.615 and peg.618 and peg.619 and peg.623) or (peg.1383 and peg.1384 and peg.1385 and peg.1386 and peg.1387 and peg.1390) or (peg.620 and peg.621 and peg.622) or (peg.2841 and peg.2843 and peg.2845) or (peg.1776 and peg.1777 and peg.1778 and peg.1779 and peg.1780) or (peg.3818) or (peg.441) | -
Spermidine-ABC transport | H2O [cytosol] + ATP [cytosol] + Spermidine [extracellular] → ADP [cytosol] + Phosphate [cytosol] + H+ [cytosol] + Spermidine [cytosol] | several | 3.6.3.31 | peg.169 and peg.170 and peg.171 and peg.172 | -
manganese transport in via proton symport | Mn2+ [extracellular] + H+ [extracellular] → Mn2+ [cytosol] + H+ [cytosol] | several | 2.A.55.-.- | peg.2473 | -
formate transport in via proton symport | Formate [extracellular] + H+ [extracellular] ⇌ Formate [cytosol] + H+ [cytosol] | several | - | peg.2403 | -
butanoate transport in via proton symport | H+ [extracellular] + Butyrate [extracellular] ⇌ H+ [cytosol] + Butyrate [cytosol] | several | - | peg.2810 | -
sulfoacetate transport via ABC system | H2O [cytosol] + ATP [cytosol] + Sulfoacetate [extracellular] → ADP [cytosol] + Phosphate [cytosol] + H+ [cytosol] + Sulfoacetate [cytosol] | several | - | peg.4698 and peg.4699 and peg.4700 | -
EX_pro_L_e | L-Proline [extracellular] ⇌ L-Proline [cytosol] | several | - | peg.3389 | -
L-proline transport in via proton symport | H+ [extracellular] + L-Proline [extracellular] ⇌ H+ [cytosol] + L-Proline [cytosol] | several | - | peg.3389 | -
D-serine transport in/out via proton symport | H+ [extracellular] + D-Serine [extracellular] ⇌ H+ [cytosol] + D-Serine [cytosol] | several | 2.A.3.1.- | (peg.3926) or (peg.1681) or (peg.342) | -
Uridine ion-coupled transport | H+ [extracellular] + Uridine [extracellular] ⇌ H+ [cytosol] + Uridine [cytosol] | several | - | (peg.3538) or (peg.743) or (peg.2789) | -
sn-Glycerol ABC transport | H2O [cytosol] + ATP [cytosol] + Glycerol-3-phosphate [extracellular] → ADP [cytosol] + Phosphate [cytosol] + H+ [cytosol] + Glycerol-3-phosphate [cytosol] | several | 3.6.3.20, 7.6.2.j | peg.394 and peg.395 and peg.396 and peg.397 | -
melibiose transport in via symport | H+ [extracellular] + Melibiose [extracellular] ⇌ H+ [cytosol] + Melibiose [cytosol] | several | - | (peg.3403) or (peg.1831) | -
potassium transport out via proton antiport | H+ [extracellular] + K+ [cytosol] ⇌ H+ [cytosol] + K+ [extracellular] | several | 2.A.37.-.- | (peg.3582) or (peg.3884 and peg.3885) or (peg.1144) or (peg.1247) | -
phosphate ABC transporter permease protein | PPi [cytosol] + H+ [cytosol] → PPi [extracellular] + H+ [extracellular] | several | - | peg.4692 | -
Dipeptide transport via ABC system (cgly) | H2O [cytosol] + ATP [cytosol] + Cys-Gly [extracellular] → ADP [cytosol] + Phosphate [cytosol] + H+ [cytosol] + Cys-Gly [cytosol] | several | 3.6.3.23, 3.A.1.5.- | (peg.611 and peg.612 and peg.613 and peg.614 and peg.615 and peg.618 and peg.619 and peg.623) or (peg.1383 and peg.1384 and peg.1385 and peg.1386 and peg.1387 and peg.1390) or (peg.620 and peg.621 and peg.622) or (peg.2841 and peg.2843 and peg.2845) or (peg.1776 and peg.1777 and peg.1778 and peg.1779 and peg.1780) or (peg.3818) or (peg.441) | -
menauinol oxidase (7:2 protons) | 0.5 O2 [cytosol] + 4 H+ [cytosol] + mql7 [cytosol] → H2O [cytosol] + 4 H+ [extracellular] + Menaquinone 7 [cytosol] | several | - | peg.1803 and peg.1804 and peg.3136 and peg.3137 and peg.3138 and peg.3139 | -
cytochrome-c reductase (menaquinol 7: 3 protons) | H+ [cytosol] + 2 Cytochrome c3+ [cytosol] + mql7 [cytosol] ⇌ 3 H+ [extracellular] + 2 Cytochrome c2+ [cytosol] + Menaquinone 7 [cytosol] | several | 1.10.2.2 | peg.4293 and peg.4294 and peg.4295 | -
cytochrome-c oxidase (H+/e- = 2) | 0.5 O2 [cytosol] + 6 H+ [cytosol] + 2 Cytochrome c2+ [cytosol] ⇌ H2O [cytosol] + 4 H+ [extracellular] + 2 Cytochrome c3+ [cytosol] | several | 1.9.3.1 | peg.1280 and peg.1281 and peg.1282 and peg.1283 | -
Arsenate transporter | Arsenate [cytosol] → Arsenate [extracellular] | several | - | (peg.1669 and peg.1670) or (peg.1853) | -
Crotono-betaine ABC transport | H2O [cytosol] + ATP [cytosol] + crotonobetaine [extracellular] → ADP [cytosol] + Phosphate [cytosol] + H+ [cytosol] + crotonobetaine [cytosol] | several | - | (peg.1450 and peg.777 and peg.779) or (peg.3905 and peg.777 and peg.778 and peg.779) | -
Thymidine ion-coupled transport | H+ [extracellular] + Thymidine [extracellular] ⇌ H+ [cytosol] + Thymidine [cytosol] | several | - | (peg.3538) or (peg.743) or (peg.2789) | -
Potassium uptake | K+ [extracellular] ⇌ K+ [cytosol] | several | 1.A.1.-.- | (peg.2860) or (peg.5237) or (peg.1241) or (peg.1657) | -
ethanesulfonate transport via ABC system | H2O [cytosol] + ATP [cytosol] + ethanesulfonate [extracellular] → ADP [cytosol] + Phosphate [cytosol] + H+ [cytosol] + ethanesulfonate [cytosol] | several | - | peg.4698 and peg.4699 and peg.4700 | -
Dipeptide transport via ABC system (ala-glu) | H2O [cytosol] + ATP [cytosol] + ala-L-glu-L [extracellular] → ADP [cytosol] + Phosphate [cytosol] + H+ [cytosol] + ala-L-glu-L [cytosol] | several | 3.A.1.5.- | (peg.611 and peg.612 and peg.613 and peg.614 and peg.615 and peg.618 and peg.619 and peg.623) or (peg.1383 and peg.1384 and peg.1385 and peg.1386 and peg.1387 and peg.1390) or (peg.620 and peg.621 and peg.622) or (peg.2841 and peg.2843 and peg.2845) or (peg.1776 and peg.1777 and peg.1778 and peg.1779 and peg.1780) or (peg.3818) or (peg.441) | -

Subsystem: Transport